Vitamin B6 metabolism in Enterococcus faecium NRRL B-2354
Subsystem of Path2Models BMID000000142790, a genome-scale metabolic model of Enterococcus faecium NRRL B-2354. It holds 6 reactions and 1 gene.
The model assigns no subsystems; reactions are grouped by the KEGG pathway of their KEGG reaction, so a group may be only a fragment of its pathway. Arrows are two-way because the pipeline did not curate directions.

1. ATP:pyridoxal 5'-phosphotransferase, EC 2.7.1.35
   H(+) + pyridoxamine 5'-phosphate(1-) + ADP ⇌ ATP + pyridoxaminium(1+)  (intracellular)
   Genes: M7W_1901

2. pyridoxamine-5'-phosphate phosphohydrolase, EC 3.1.3.74
   H2O + pyridoxamine 5'-phosphate(1-) ⇌ pyridoxaminium(1+) + phosphate  (intracellular)
   Genes: M7W_1901

3. ATP:pyridoxine 5'-phosphotransferase, EC 2.7.1.-, 2.7.1.35
   H(+) + pyridoxine 5'-phosphate(2-) + ADP ⇌ ATP + pyridoxine  (intracellular)
   Genes: M7W_1901

4. pyridoxine-5'-phosphate phosphohydrolase, EC 3.1.3.74
   H2O + pyridoxine 5'-phosphate(2-) ⇌ pyridoxine + phosphate  (intracellular)
   Genes: M7W_1901

5. ATP:pyridoxal 5'-phosphotransferase, EC 2.7.1.35
   H(+) + pyridoxal 5'-phosphate + ADP ⇌ ATP + pyridoxal  (intracellular)
   Genes: M7W_1901

6. pyridoxal-5'-phosphate phosphohydrolase, EC 3.1.3.74
   pyridoxal + phosphate ⇌ pyridoxal 5'-phosphate + H2O  (intracellular)
   Genes: M7W_1901